A KEGG organism pathway
Organism: Novosphingobium sp. EMRT-2 (Prokaryotes > Bacteria > Alphaproteobacteria > Novosphingobium)
The steps and any description are KEGG's general ones. This genome's genes are matched to them by orthology.

Reaction sequence 1:
1. Pantothenate => D-4'-Phosphopantothenate. ATP + Pantothenate <=> ADP + D-4'-Phosphopantothenate (R03018, EC 2.7.1.33). Catalysed by type III pantothenate kinase: FA702_05135.
2. D-4'-Phosphopantothenate => (R)-4'-Phosphopantothenoyl-L-cysteine. CTP + D-4'-Phosphopantothenate + L-Cysteine <=> CMP + Diphosphate + (R)-4'-Phosphopantothenoyl-L-cysteine (R04231, EC 6.3.2.5). Catalysed by phosphopantothenoylcysteine decarboxylase / phosphopantothenate---cysteine ligase: coaBC (FA702_09345).
3. (R)-4'-Phosphopantothenoyl-L-cysteine => Pantetheine 4'-phosphate. (R)-4'-Phosphopantothenoyl-L-cysteine <=> Pantetheine 4'-phosphate + CO2 (R03269, EC 4.1.1.36). Catalysed by phosphopantothenoylcysteine decarboxylase / phosphopantothenate---cysteine ligase: coaBC.
4. Pantetheine 4'-phosphate <=> Dephospho-CoA. ATP + Pantetheine 4'-phosphate <=> Diphosphate + Dephospho-CoA (R03035, EC 2.7.7.3). Catalysed by pantetheine-phosphate adenylyltransferase: coaD (FA702_17155).
5. Dephospho-CoA => CoA. ATP + Dephospho-CoA <=> ADP + CoA (R00130, EC 2.7.1.24). Catalysed by dephospho-CoA kinase: FA702_11385.

Reaction sequence 2 (genes listed for only part of it):
1. L-Valine <=> 3-Methyl-2-oxobutanoic acid. L-Valine + 2-Oxoglutarate <=> 3-Methyl-2-oxobutanoic acid + L-Glutamate (R01214, EC 2.6.1.42). Catalysed by branched-chain amino acid aminotransferase: FA702_14235.
2. 3-Methyl-2-oxobutanoic acid => 2-Dehydropantoate. 5,10-Methylenetetrahydrofolate + 3-Methyl-2-oxobutanoic acid + H2O <=> Tetrahydrofolate + 2-Dehydropantoate (R01226, EC 2.1.2.11). Catalysed by 3-methyl-2-oxobutanoate hydroxymethyltransferase: panB (FA702_03090).
3. 2-Dehydropantoate <=> (R)-Pantoate. (R)-Pantoate + NADP+ <=> 2-Dehydropantoate + NADPH + H+ (R02472, EC 1.1.1.169). Catalysed by 2-dehydropantoate 2-reductase: FA702_19315, FA702_18415.
4. New starting compound: L-Aspartate => beta-Alanine. Reaction R00489. No gene is listed for this step.
5. (R)-Pantoate + beta-Alanine => Pantothenate. ATP + (R)-Pantoate + beta-Alanine <=> AMP + Diphosphate + Pantothenate (R02473, EC 6.3.2.1). Catalysed by pantoate--beta-alanine ligase: FA702_12420.

Further reactions:
3-Aminopropanal => beta-Alanine. 3-Aminopropanal + NAD+ + H2O <=> beta-Alanine + NADH + H+ (R00904, EC 1.2.1.3). Catalysed by aldehyde dehydrogenase (NAD+): FA702_14960, FA702_19090, FA702_15745.
Pantetheine 4'-phosphate <=> Dephospho-CoA. Dephospho-CoA + H2O <=> Pantetheine 4'-phosphate + AMP (R03036, EC 3.6.1.9). Catalysed by nucleoside triphosphate diphosphatase: mazG (FA702_02125).
CoA + Apo-[acyl-carrier protein] => Acyl-carrier protein + Adenosine 3',5'-bisphosphate. CoA + Apo-[acyl-carrier protein] <=> Adenosine 3',5'-bisphosphate + Acyl-carrier protein (R01625, EC 2.7.8.7). Catalysed by holo-[acyl-carrier protein] synthase: FA702_14475.
Pyruvate => (S)-2-Acetolactate. (S)-2-Acetolactate + CO2 <=> 2 Pyruvate (R00226, EC 2.2.1.6). Catalysed by acetolactate synthase I/II/III large subunit: FA702_17110, FA702_21235, FA702_05560; acetolactate synthase I/III small subunit: ilvN (FA702_17105).
(S)-2-Acetolactate => (R)-2,3-Dihydroxy-3-methylbutanoate. (R)-2,3-Dihydroxy-3-methylbutanoate + NADP+ <=> (S)-2-Acetolactate + NADPH + H+ (R04439, EC 1.1.1.86). Catalysed by ketol-acid reductoisomerase: ilvC (FA702_17100).
(R)-2,3-Dihydroxy-3-methylbutanoate => 3-Methyl-2-oxobutanoic acid. (R)-2,3-Dihydroxy-3-methylbutanoate <=> 3-Methyl-2-oxobutanoic acid + H2O (R04441, EC 4.2.1.9). Catalysed by dihydroxy-acid dehydratase: ilvD (FA702_03540).
Pantetheine => Pantetheine 4'-phosphate. ATP + Pantetheine <=> ADP + Pantetheine 4'-phosphate (R02971, EC 2.7.1.33). Catalysed by type III pantothenate kinase: FA702_05135.
N-((R)-Pantothenoyl)-L-cysteine => (R)-4'-Phosphopantothenoyl-L-cysteine. ATP + N-((R)-Pantothenoyl)-L-cysteine <=> ADP + (R)-4'-Phosphopantothenoyl-L-cysteine (R04391, EC 2.7.1.33). Catalysed by type III pantothenate kinase: FA702_05135.

The pathway described above: Pantothenate and CoA biosynthesis - Novosphingobium sp. EMRT-2
KEGG pathway nor00770
Class: Metabolism > Metabolism of cofactors and vitamins

Modules complete in this genome:
Valine/isoleucine biosynthesis, pyruvate => valine / 2-oxobutanoate => isoleucine (M00019)
Coenzyme A biosynthesis, pantothenate => CoA (M00120)
